pair3_60-190REF (csiro/PLUM): Fatty acid synthesis
Organism: Pseudomonas aeruginosa PAO1
3 reactions.
The model file names no subsystems; reactions are grouped by the subsystem or pathway that their identifiers have in BiGG, VMH, KEGG or MetaCyc, so a group may be only a fragment of its pathway.

1. Very-Long-Chain 3-Oxoacyl Coenzyme A Reductase
   3-Oxotricosanoyl Coenzyme A + H+ + Nicotinamide adenine dinucleotide phosphate - reduced → 3-Hydroxytricosanoyl Coenzyme A + Nicotinamide adenine dinucleotide phosphate  (cytosol)

2. Butyrate Coenzyme A Ligase
   Undecylic Acid + ATP + Coenzyme A → Undecanoyl Coenzyme A + AMP + Diphosphate  (cytosol)

3. Very-Long-Chain 3-Oxoacyl Coenzyme A Reductase
   3-Oxononadecanoyl Coenzyme A + H+ + Nicotinamide adenine dinucleotide phosphate - reduced → 3-Hydroxynonadecanoyl Coenzyme A + Nicotinamide adenine dinucleotide phosphate  (cytosol)